Path2Models BMID000000142421: Glyoxylate and dicarboxylate metabolism
Organism: Enterobacter aerogenes EA1509E
27 reactions and 38 genes.
The model assigns no subsystems; reactions are grouped by the KEGG pathway of their KEGG reaction, so a group may be only a fragment of its pathway. Arrows are two-way because the pipeline did not curate directions.

1. isocitrate hydro-lyase (cis-aconitate-forming), EC 4.2.1.3
   H2O + cis-aconitate(3-) ⇌ isocitrate(3-)  (intracellular)
   Genes: ST548_p5250 or ST548_p5357 or ST548_p7389

2. isocitrate glyoxylate-lyase (succinate-forming), EC 4.1.3.1
   isocitrate(3-) ⇌ succinate(2-) + glyoxylate  (intracellular)
   Genes: ST548_p4712

3. acetyl-CoA:glyoxylate C-acetyltransferase (thioester-hydrolysing, carboxymethyl-forming), EC 2.3.3.9, 4.1.3.2
   H2O + acetyl-CoA(4-) + glyoxylate ⇌ H(+) + CoA + (S)-malate  (intracellular)
   Genes: ST548_p4711

4. (S)-malate:NAD+ oxidoreductase, EC 1.1.1.299, 1.1.1.37, 1.1.1.38
   H(+) + NADH(2-) + oxaloacetate ⇌ NAD(+) + (S)-malate  (intracellular)
   Genes: ST548_p3979

5. D-Glycerate:NAD+ 2-oxidoreductase, EC 1.1.1.26, 1.1.1.29, 1.1.1.79, 1.1.1.81
   H(+) + NADH(2-) + 3-hydroxypyruvate ⇌ D-glycerate + NAD(+)  (intracellular)
   Genes: ST548_p6374

6. ATP:(R)-glycerate 3-phosphotransferase, EC 2.7.1.31
   H(+) + 3-phospho-D-glycerate + ADP ⇌ D-glycerate + ATP  (intracellular)
   Genes: ST548_p3462 or ST548_p3884

7. D-Glycerate:NADP+ 2-oxidoreductase, EC 1.1.1.79, 1.1.1.81, 1.1.1.92
   H(+) + 3-hydroxypyruvate + NADPH ⇌ D-glycerate + NADP(+)  (intracellular)
   Genes: ST548_p6374

8. glycolate:NADP+ oxidoreductase, EC 1.1.1.26, 1.1.1.79
   H(+) + NADPH + glyoxylate ⇌ glycolate + NADP(+)  (intracellular)
   Genes: ST548_p6374

9. 2-Phosphoglycolate phosphohydrolase, EC 3.1.3.18
   H2O + 2-phosphonatoglycolate(3-) ⇌ glycolate + phosphate  (intracellular)
   Genes: ST548_p4090

10. Glycolate:oxygen 2-oxidoreductase, EC 1.1.3.-, 1.1.3.15
   hydrogen peroxide + glyoxylate ⇌ glycolate + dioxygen  (intracellular)
   Genes: ST548_p6374

11. Glycolate:NAD+ oxidoreductase, EC 1.1.1.26, 1.1.1.29, 1.1.1.79
   H(+) + NADH(2-) + glyoxylate ⇌ glycolate + NAD(+)  (intracellular)
   Genes: ST548_p6374

12. glycolate:acceptor 2-oxidoreductase, EC 1.1.99.14
   AH2 + glyoxylate ⇌ glycolate + an oxidized electron acceptor  (intracellular)
   Genes: ST548_p6374

13. Formate:NAD+ oxidoreductase, EC 1.2.1.2
   formate + NAD(+) ⇌ NADH(2-) + CO(2)  (intracellular)
   Genes: ST548_p4533 or ST548_p4534 or ST548_p4535 or ST548_p4536 or ST548_p4799 or ST548_p4800 or ST548_p6653 or ST548_p7149 or ST548_p7150 or ST548_p7151

14. glycine synthase, EC 1.4.4.2, 1.8.1.4, 2.1.2.10
   glycine + (6S)-5,6,7,8-tetrahydrofolate + NAD(+) ⇌ NADH(2-) + CO(2) + NH4(+) + (6R)-5,10-methylenetetrahydrofolate  (intracellular)
   Genes: ST548_p3647 or ST548_p3648

15. 5,10-Methylenetetrahydrofolate:glycine hydroxymethyltransferase, EC 2.1.2.1
   (6R)-5,10-methylenetetrahydrofolate + H2O + glycine ⇌ L-serine + (6S)-5,6,7,8-tetrahydrofolate  (intracellular)
   Genes: ST548_p3104 or ST548_p3648

16. L-Serine:glyoxylate aminotransferase, EC 2.6.1.45
   L-serine + glyoxylate ⇌ glycine + 3-hydroxypyruvate  (intracellular)
   Genes: ST548_p3104

17. hydroxypyruvate aldose-ketose-isomerase, EC 5.3.1.22
   3-hydroxypyruvate ⇌ 2-hydroxy-3-oxopropanoate  (intracellular)
   Genes: ST548_p6903

18. 10-Formyltetrahydrofolate amidohydrolase, EC 3.5.1.10
   H2O + 10-formyltetrahydrofolate(2-) ⇌ H(+) + formate + (6S)-5,6,7,8-tetrahydrofolate  (intracellular)
   Genes: ST548_p6522

19. meso-tartrate:NAD+ oxidoreductase, EC 1.1.1.93, 1.3.1.7
   H(+) + NADH(2-) + 2-hydroxy-3-oxosuccinate(2-) ⇌ (2R,3S)-tartrate + NAD(+)  (intracellular)
   Genes: ST548_p6331

20. R06180, EC 1.1.1.93
   H(+) + NADH(2-) + 2-hydroxy-3-oxosuccinate(2-) ⇌ NAD(+) + L-tartrate  (intracellular)
   Genes: ST548_p6331

21. L-Glutamate:ammonia ligase (ADP-forming), EC 6.3.1.2
   H(+) + L-glutamine zwitterion + ADP + phosphate ⇌ NH4(+) + ATP + L-glutamate  (intracellular)
   Genes: ST548_p4524 or ST548_p6894

22. hydrogen-peroxide:hydrogen-peroxide oxidoreductase, EC 1.11.1.21, 1.11.1.6
   2 H2O + dioxygen ⇌ 2 hydrogen peroxide  (intracellular)
   Genes: ST548_p3583 or ST548_p7426

23. D-Ribulose 1,5-bisphosphate oxygenase, EC 4.1.1.-, 4.1.1.39
   2 H(+) + 3-phospho-D-glycerate + 2-phosphonatoglycolate(3-) ⇌ D-ribulose 1,5-bisphosphate(4-) + dioxygen  (intracellular)
   Genes: ST548_p4653

24. 4-hydroxy-2-oxoglutarate glyoxylate-lyase (pyruvate-forming), EC 4.1.1.3, 4.1.2.14, 4.1.3.16
   pyruvate + glyoxylate ⇌ 4-hydroxy-2-oxoglutarate(2-)  (intracellular)
   Genes: ST548_p7616

25. citrate hydro-lyase (cis-aconitate-forming), EC 4.2.1.3, 4.2.1.4
   H2O + cis-aconitate(3-) ⇌ citrate  (intracellular)
   Genes: ST548_p5250 or ST548_p5357 or ST548_p7389

26. acetyl-CoA:oxaloacetate C-acetyltransferase (thioester-hydrolysing), EC 2.3.3.1, 2.3.3.3, 4.1.3.7
   H2O + acetyl-CoA(4-) + oxaloacetate ⇌ H(+) + CoA + citrate  (intracellular)
   Genes: ST548_p5917 or ST548_p5260 or ST548_p5261 or ST548_p5262

27. Acetyl-CoA:acetyl-CoA C-acetyltransferase, EC 2.3.1.16, 2.3.1.9
   CoA + acetoacetyl-CoA(4-) ⇌ 2 acetyl-CoA(4-)  (intracellular)
   Genes: ST548_p3520 or ST548_p6673

Genes: ST548_p5250, ST548_p5357, ST548_p7389, ST548_p5917, ST548_p5260, ST548_p5261, ST548_p5262, ST548_p3979, ST548_p3520, ST548_p6673, ST548_p4524, ST548_p6894, ST548_p3462, ST548_p3884, ST548_p3104, ST548_p3648, ST548_p6374, ST548_p4711, ST548_p6903, ST548_p7616, ST548_p4712, ST548_p6522, ST548_p4533, ST548_p4534, ST548_p4535, ST548_p4536, ST548_p4799, ST548_p4800, ST548_p6653, ST548_p7149, ST548_p7150, ST548_p7151, ST548_p6331, ST548_p4090, ST548_p3647, ST548_p3583, ST548_p7426, ST548_p4653